One subsystem of AGORA2 Helicobacter pylori HLJHP271, a genome-scale metabolic model of Helicobacter pylori HLJHP271, version 2.01: 8 reactions and 14 genes.
Reactions are grouped by the subsystem they have in other AGORA2 strains.

- Acetyl-CoA + Carboxybiotin-carboxyl-carrier protein → Holocarboxylase (biotin covalent bound to Lys residue of apoC) + Malonyl-CoA in the cytoplasm. Acetyl-CoA:carbon-dioxide ligase (ADP-forming) (EC 6.4.1.2), encoded by B443_RS0100230 and B443_RS0102240. MetaNetX MNXR48676.
- Acyl coenzyme A + H2O ⇌ R total + CoA + 2 H+ in the cytoplasm. Acyl-CoA hydrolase, encoded by B443_RS0100545.
- (R)-Acetoin ⇌ (S)-Acetoin in the cytoplasm. (R)-Acetoin racemase, encoded by B443_RS0105530 or WP_017283051.1.
- NAD+ + (S)-2-Hydroxyglutarate ⇌ 2-Oxoglutarate + H+ + NADH in the cytoplasm. (S)-alpha-hydroxyglutarate dehydrogenase, encoded by WP_017283201.1 or B443_RS0104435.
- D-Glyceraldehyde + H+ + NADH ⇌ Glycerol + NAD+ in the cytoplasm. alcohol dehydrogenase (glycerol) (EC 1.1.1.1), encoded by B443_RS0106780. MetaNetX MNXR68334.
- H2O + (R)-S-lactoylglutathionate(1-) → Reduced glutathione + H+ + D-lactate in the cytoplasm. Hydroxyacylglutathione Hydrolase (EC 3.1.2.6), encoded by B443_RS0100955. Rhea 25248; KEGG R01736; MetaNetX MNXR100353.
- Acetyl-CoA + CO2 + Reduced ferredoxin ⇌ CoA + Oxidized ferredoxin + H+ + Pyruvate in the cytoplasm. Pyruvate-flavodoxin oxidoreductase (EC 1.2.7.-) (EC 1.2.7.1), encoded by B443_RS0106800 or B443_RS0106815 or B443_RS0106810 or B443_RS0106805. MetaNetX MNXR84837.
- 2-Oxobutanoate + H+ + Pyruvate → (S)-2-Aceto-2-hydroxybutanoate + CO2 in the cytoplasm. 2-aceto-2-hydroxybutanoate synthase (EC 2.2.1.6), encoded by WP_017282466.1. MetaNetX MNXR76182.

Genes: B443_RS0100230, B443_RS0102240, WP_017282466.1, B443_RS0100545, B443_RS0105530, WP_017283051.1, WP_017283201.1, B443_RS0104435, B443_RS0106780, B443_RS0100955, B443_RS0106800, B443_RS0106815, B443_RS0106810, B443_RS0106805

Subsystem: Pyruvate metabolism